Biosynthesis of secondary metabolites - Rhodococcus gordoniae (part 2 of 3)
KEGG pathway rgor01110
Organism: Rhodococcus gordoniae (Prokaryotes > Bacteria > Actinomycetota > Rhodococcus)
The steps and any description are KEGG's general ones. This genome's genes are matched to them by orthology.

Ornithine-ammonia cycle (module M00978, partly present)
4. L-Citrulline <=> N-(L-Arginino)succinate. ATP + L-Citrulline + L-Aspartate <=> AMP + Diphosphate + N-(L-Arginino)succinate (R01954, EC 6.3.4.5). Catalysed by argininosuccinate synthase: NMQ04_11720.
5. N-(L-Arginino)succinate <=> L-Arginine. N-(L-Arginino)succinate <=> Fumarate + L-Arginine (R01086, EC 4.3.2.1). Catalysed by argininosuccinate lyase: argH (NMQ04_11715).
6. L-Arginine <=> CO2 + Ammonia. Reaction R13308. No gene is listed for this step.

Pantothenate biosynthesis, valine/L-aspartate => pantothenate (module M00119, partly present)
1. L-Valine <=> 3-Methyl-2-oxobutanoic acid. Reaction R01214 (NMQ04_12905), as in step 5 of module M00019.
2. 3-Methyl-2-oxobutanoic acid <=> 2-Dehydropantoate. 5,10-Methylenetetrahydrofolate + 3-Methyl-2-oxobutanoic acid + H2O <=> Tetrahydrofolate + 2-Dehydropantoate (R01226, EC 2.1.2.11). Catalysed by 3-methyl-2-oxobutanoate hydroxymethyltransferase: panB (NMQ04_12980).
3. 2-Dehydropantoate <=> (R)-Pantoate. Reaction R02472. No gene is listed for this step.
4. New starting compound: L-Aspartate <=> beta-Alanine. L-Aspartate <=> beta-Alanine + CO2 (R00489, EC 4.1.1.11, 4.1.1.15). Catalysed by aspartate 1-decarboxylase: NMQ04_02240; glutamate decarboxylase: NMQ04_13670.
5. (R)-Pantoate + beta-Alanine <=> Pantothenate. ATP + (R)-Pantoate + beta-Alanine <=> AMP + Diphosphate + Pantothenate (R02473, EC 6.3.2.1). Catalysed by pantoate--beta-alanine ligase: panC (NMQ04_02235).

Phenylalanine biosynthesis, chorismate => phenylpyruvate => phenylalanine (module M00024, partly present)
1. Chorismate <=> Prephenate (R01715, EC 5.4.99.5). Catalysed by chorismate mutase: NMQ04_04550, NMQ04_07055.
2. Prephenate <=> Phenylpyruvate. Prephenate <=> Phenylpyruvate + H2O + CO2 (R01373, EC 4.2.1.51). Catalysed by prephenate dehydratase: pheA (NMQ04_00670).
3. Phenylpyruvate <=> L-Phenylalanine. L-Phenylalanine + 2-Oxoglutarate <=> Phenylpyruvate + L-Glutamate (R00694, EC 2.6.1.1, 2.6.1.9). Catalysed by aspartate aminotransferase: NMQ04_22230; histidinol-phosphate aminotransferase: hisC, NMQ04_12325.

Ergothioneine biosynthesis, bacteria, histidine => ergothioneine (module M01062, partly present)
1. L-Glutamate + L-Cysteine => gamma-L-Glutamyl-L-cysteine. ATP + L-Glutamate + L-Cysteine <=> ADP + Orthophosphate + gamma-L-Glutamyl-L-cysteine (R00894, EC 6.3.2.2). Catalysed by glutamate---cysteine ligase: egtA (NMQ04_04965).
2. New starting compound: L-Histidine => Hercynine. L-Histidine + 3 S-Adenosyl-L-methionine + H+ <=> Hercynine + 3 S-Adenosyl-L-homocysteine (R01169, EC 2.1.1.44). Catalysed by L-histidine Nalpha-methyltransferase: egtD (NMQ04_04980).
3. gamma-L-Glutamyl-L-cysteine + Hercynine => gamma-L-Glutamyl-S-(hercyn-2-yl)-L-cysteine S-oxide. Hercynine + gamma-L-Glutamyl-L-cysteine + Oxygen <=> gamma-L-Glutamyl-S-(hercyn-2-yl)-L-cysteine S-oxide + H2O (R11013, EC 1.14.99.50). Catalysed by gamma-glutamyl hercynylcysteine S-oxide synthase: egtB (NMQ04_04970).
4. gamma-L-Glutamyl-S-(hercyn-2-yl)-L-cysteine S-oxide => S-(Hercyn-2-yl)-L-cysteine S-oxide. gamma-L-Glutamyl-S-(hercyn-2-yl)-L-cysteine S-oxide + H2O <=> S-(Hercyn-2-yl)-L-cysteine S-oxide + L-Glutamate (R11021, EC 3.5.1.118). Catalysed by gamma-glutamyl hercynylcysteine S-oxide hydrolase: egtC (NMQ04_04975).
5. S-(Hercyn-2-yl)-L-cysteine S-oxide => Ergothioneine. Reaction R11023. No gene is listed for this step.

Zeaxanthin biosynthesis, lycopene => beta-carotene => zeaxanthin (module M01045, partly present)
1. Lycopene <=> gamma-Carotene (R05341, EC 5.5.1.19). Catalysed by lycopene beta-cyclase: NMQ04_09965.
2. gamma-Carotene <=> beta-Carotene (R03824, EC 5.5.1.19). Catalysed by lycopene beta-cyclase: NMQ04_09965.
3. beta-Carotene <=> beta-Cryptoxanthin. Reaction R07558. No gene is listed for this step.
4. beta-Cryptoxanthin <=> Zeaxanthin. Reaction R07559. No gene is listed for this step.

Further reactions
- Obtusifoliol <=> 4alpha-Methyl-5alpha-ergosta-8,14,24(28)-trien-3beta-ol. Obtusifoliol + 3 [Reduced NADPH---hemoprotein reductase] + 3 Oxygen <=> 4alpha-Methyl-5alpha-ergosta-8,14,24(28)-trien-3beta-ol + Formate + 3 [Oxidized NADPH---hemoprotein reductase] + 4 H2O (R05731, EC 1.14.14.154). Catalysed by sterol 14alpha-demethylase: NMQ04_03620.
- Lanosterol <=> 4,4-Dimethyl-5alpha-cholesta-8,14,24-trien-3beta-ol. Lanosterol + 3 [Reduced NADPH---hemoprotein reductase] + 3 Oxygen <=> 4,4-Dimethyl-5alpha-cholesta-8,14,24-trien-3beta-ol + Formate + 3 [Oxidized NADPH---hemoprotein reductase] + 4 H2O (R05640, EC 1.14.14.154). Catalysed by sterol 14alpha-demethylase: NMQ04_03620.
- OPC8-CoA <=> trans-2-Enoyl-OPC8-CoA. OPC8-CoA + FAD <=> trans-2-Enoyl-OPC8-CoA + FADH2 (R07888, EC 1.3.3.6). Catalysed by acyl-CoA oxidase: NMQ04_16075.
- 3-Oxo-OPC8-CoA <=> OPC6-CoA. OPC6-CoA + Acetyl-CoA <=> CoA + 3-Oxo-OPC8-CoA (R07891, EC 2.3.1.16). Catalysed by acetyl-CoA acyltransferase: NMQ04_02635, NMQ04_02855, NMQ04_08070, NMQ04_22570, NMQ04_00705, NMQ04_20210, NMQ04_22540.
- OPC6-CoA <=> trans-2-Enoyl-OPC6-CoA. OPC6-CoA + FAD <=> trans-2-Enoyl-OPC6-CoA + FADH2 (R07892, EC 1.3.3.6). Catalysed by acyl-CoA oxidase: NMQ04_16075.
- 3-Oxo-OPC6-CoA <=> OPC4-CoA. OPC4-CoA + Acetyl-CoA <=> CoA + 3-Oxo-OPC6-CoA (R07895, EC 2.3.1.16). Catalysed by acetyl-CoA acyltransferase: NMQ04_02635, NMQ04_02855, NMQ04_08070, NMQ04_22570, NMQ04_00705, NMQ04_20210, NMQ04_22540.
- OPC4-CoA <=> trans-2-Enoyl-OPC4-CoA. OPC4-CoA + FAD <=> trans-2-Enoyl-OPC4-CoA + FADH2 (R07896, EC 1.3.3.6). Catalysed by acyl-CoA oxidase: NMQ04_16075.
- 3-Oxo-OPC4-CoA <=> (+)-7-Isojasmonic acid CoA. (+)-7-Isojasmonic acid CoA + Acetyl-CoA <=> CoA + 3-Oxo-OPC4-CoA (R07899, EC 2.3.1.16). Catalysed by acetyl-CoA acyltransferase: NMQ04_02635, NMQ04_02855, NMQ04_08070, NMQ04_22570, NMQ04_00705, NMQ04_20210, NMQ04_22540.
- Acetyl-CoA <=> Acetoacetyl-CoA. 2 Acetyl-CoA <=> CoA + Acetoacetyl-CoA (R00238, EC 2.3.1.16, 2.3.1.9). Catalysed by acetyl-CoA C-acetyltransferase: NMQ04_01705, NMQ04_02635, NMQ04_02695, NMQ04_02855, NMQ04_02885, NMQ04_04905, NMQ04_07065, NMQ04_07530, NMQ04_08070, NMQ04_18270, NMQ04_19585, NMQ04_20185, NMQ04_22570; acetyl-CoA acyltransferase: NMQ04_02635, NMQ04_02855, NMQ04_08070, NMQ04_22570, NMQ04_00705, NMQ04_20210, NMQ04_22540.
- 2-Phosphoglycolate <=> Glycolate. 2-Phosphoglycolate + H2O <=> Glycolate + Orthophosphate (R01334, EC 3.1.3.18). Catalysed by phosphoglycolate phosphatase: NMQ04_13035.
- Glycolate + Oxygen <=> Glyoxylate + Hydrogen peroxide (R00475, EC 1.1.3.15). Catalysed by glycolate dehydrogenase FAD-linked subunit: NMQ04_14670.
- Hydrogen peroxide <=> Oxygen. 2 Hydrogen peroxide <=> Oxygen + 2 H2O (R00009, EC 1.11.1.6). Catalysed by catalase: NMQ04_00320, NMQ04_01865.
- Glycine <=> L-Serine. 5,10-Methylenetetrahydrofolate + Glycine + H2O <=> Tetrahydrofolate + L-Serine (R00945, EC 2.1.2.1). Catalysed by glycine hydroxymethyltransferase: NMQ04_05350.
- Glycine <=> Ammonia. Glycine + Tetrahydrofolate + NAD+ <=> 5,10-Methylenetetrahydrofolate + Ammonia + CO2 + NADH + H+ (R01221, EC 1.4.1.27). Catalysed by glycine cleavage system P protein (glycine dehydrogenase): gcvP (NMQ04_11515); dihydrolipoyl dehydrogenase: lpdA (NMQ04_16575); glycine cleavage system T protein (aminomethyltransferase): gcvT (NMQ04_12910); glycine cleavage system H protein: gcvH (NMQ04_11540).
- 2-Methoxy-6-all-trans-polyprenyl-1,4-benzoquinol <=> 5-Methoxy-2-methyl-3-(all-trans-polyprenyl)benzene-1,4-diol. S-Adenosyl-L-methionine + 2-Methoxy-6-all-trans-polyprenyl-1,4-benzoquinol <=> S-Adenosyl-L-homocysteine + 5-Methoxy-2-methyl-3-(all-trans-polyprenyl)benzene-1,4-diol (R09737, EC 2.1.1.201). Catalysed by demethylmenaquinone methyltransferase / 2-methoxy-6-polyprenyl-1,4-benzoquinol methylase: NMQ04_15910.
- D-Fructose 6-phosphate <=> D-Mannose 6-phosphate. D-Mannose 6-phosphate <=> D-Fructose 6-phosphate (R00772, EC 5.3.1.8). Catalysed by mannose-6-phosphate isomerase: manA (NMQ04_14435).
- D-Mannose 6-phosphate <=> D-Mannose 1-phosphate (R01818, EC 5.4.2.8). Catalysed by phosphomannomutase: NMQ04_14445, NMQ04_14745.
- D-Mannose 1-phosphate <=> GDP-mannose. GTP + D-Mannose 1-phosphate <=> Diphosphate + GDP-mannose (R00885, EC 2.7.7.13). Catalysed by mannose-1-phosphate guanylyltransferase: NMQ04_14485.
- Anthraniloyl-CoA <=> 2-Methylquinolin-4-ol. Anthraniloyl-CoA + 2 Malonyl-CoA <=> 2-Methylquinolin-4-ol + 3 CO2 + 3 CoA (R12049, EC 2.3.1.-). Catalysed by acyl carrier protein: acpM (NMQ04_13085).
- Indoleglycerol phosphate <=> Indole. Indoleglycerol phosphate <=> Indole + D-Glyceraldehyde 3-phosphate (R02340, EC 4.2.1.20). Catalysed by tryptophan synthase alpha chain: trpA; tryptophan synthase beta chain: trpB; tryptophan synthase beta chain: NMQ04_06210.
- L-Methionine <=> S-Adenosyl-L-methionine. Orthophosphate + Diphosphate + S-Adenosyl-L-methionine <=> ATP + L-Methionine + H2O (R00177, EC 2.5.1.6). Catalysed by S-adenosylmethionine synthetase: metK (NMQ04_09710).
- L-4-Hydroxyphenylglycine + L-Arginine + L-Serine <=> Nocardicin G. 5 ATP + 3 L-4-Hydroxyphenylglycine + L-Arginine + L-Serine + H2O <=> 5 AMP + 5 Diphosphate + Nocardicin G + L-4-Hydroxyphenylglycyl-L-arginine (R10880). Catalysed by MbtH protein: NMQ04_03035.
- delta-Carotene <=> alpha-Carotene (R06962, EC 5.5.1.19). Catalysed by lycopene beta-cyclase: NMQ04_09965.
- Fe-coproporphyrin III <=> Heme. Fe-coproporphyrin III + 2 Hydrogen peroxide <=> Heme + 2 CO2 + 4 H2O (R11522, EC 1.3.98.5). Catalysed by hydrogen peroxide-dependent heme synthase: NMQ04_09265.
- L-Arogenate <=> L-Phenylalanine. L-Arogenate <=> L-Phenylalanine + H2O + CO2 (R00691, EC 4.2.1.51). Catalysed by prephenate dehydratase: pheA.
- 3-Dehydroshikimate <=> 3,4-Dihydroxybenzoate. 3-Dehydroshikimate <=> 3,4-Dihydroxybenzoate + H2O (R01627, EC 4.2.1.118). Catalysed by 3-dehydroshikimate dehydratase: NMQ04_16635.
- trans,trans-Farnesyl diphosphate <=> di-trans,poly-cis-Undecaprenyl diphosphate. trans,trans-Farnesyl diphosphate + 8 Isopentenyl diphosphate <=> di-trans,poly-cis-Undecaprenyl diphosphate + 8 Diphosphate (R06447, EC 2.5.1.31). Catalysed by undecaprenyl diphosphate synthase: NMQ04_13260.
- Lanosterol <=> 4,4-Dimethyl-5alpha-cholesta-8,14,24-trien-3beta-ol. Lanosterol + 6 Reduced ferredoxin + 6 H+ + 3 Oxygen <=> 4,4-Dimethyl-5alpha-cholesta-8,14,24-trien-3beta-ol + Formate + 6 Oxidized ferredoxin + 4 H2O (R12323, EC 1.14.15.36). Catalysed by sterol 14alpha-demethylase: NMQ04_03620.
- Acyl-carrier protein + Malonyl-CoA <=> Malonyl-[acyl-carrier protein]. Malonyl-CoA + Acyl-carrier protein <=> CoA + Malonyl-[acyl-carrier protein] (R01626, EC 2.3.1.39). Catalysed by [acyl-carrier-protein] S-malonyltransferase: NMQ04_13080.
- Links Long-chain acyl-[acyl-carrier protein] + Malonyl-[acyl-carrier protein] and Acyl-carrier protein + Long-chain 3-oxoacyl-[acyl-carrier protein]. Long-chain acyl-[acyl-carrier protein] + Malonyl-[acyl-carrier protein] <=> Long-chain 3-oxoacyl-[acyl-carrier protein] + CO2 + Acyl-carrier protein (R13258, EC 2.3.1.293). Catalysed by meromycolic acid 3-oxoacyl-[acyl-carrier protein] synthase I: NMQ04_13090.
- Links Very-long-chain acyl-[acyl-carrier protein] + Malonyl-[acyl-carrier protein] and Acyl-carrier protein + Very-long-chain 3-oxoacyl-[acyl-carrier protein]. Very-long-chain acyl-[acyl-carrier protein] + Malonyl-[acyl-carrier protein] <=> Very-long-chain 3-oxoacyl-[acyl-carrier protein] + CO2 + Acyl-carrier protein (R13262, EC 2.3.1.293). Catalysed by meromycolic acid 3-oxoacyl-[acyl-carrier protein] synthase I: NMQ04_13090.
- Ultra-long-chain mono-unsaturated acyl-[acyl-carrier protein] + Malonyl-[acyl-carrier protein] <=> Ultra-long-chain mono-unsaturated 3-oxo-fatty acyl-[acyl-carrier protein]. Ultra-long-chain mono-unsaturated acyl-[acyl-carrier protein] + Malonyl-[acyl-carrier protein] <=> Ultra-long-chain mono-unsaturated 3-oxo-fatty acyl-[acyl-carrier protein] + CO2 + Acyl-carrier protein (R13266, EC 2.3.1.293). Catalysed by meromycolic acid 3-oxoacyl-[acyl-carrier protein] synthase I: NMQ04_13090.
- Ultra-long-chain mono-unsaturated 3-oxo-fatty acyl-[acyl-carrier protein] <=> Ultra-long-chain mono-unsaturated (3R)-3-hydroxyacyl-[acyl-carrier protein]. Ultra-long-chain mono-unsaturated (3R)-3-hydroxyacyl-[acyl-carrier protein] + NADP+ <=> Ultra-long-chain mono-unsaturated 3-oxo-fatty acyl-[acyl-carrier protein] + NADPH + H+ (R13267, EC 1.1.1.-). Catalysed by meromycolic acid 3-oxoacyl-[acyl-carrier protein] reductase: fabG1 (NMQ04_10015).
- Ultra-long-chain mono-unsaturated (3R)-3-hydroxyacyl-[acyl-carrier protein] <=> Ultra-long-chain mono-unsaturated trans-2-enoyl-[acyl-carrier protein]. Ultra-long-chain mono-unsaturated (3R)-3-hydroxyacyl-[acyl-carrier protein] <=> Ultra-long-chain mono-unsaturated trans-2-enoyl-[acyl-carrier protein] + H2O (R13268, EC 4.2.1.-). Catalysed by meromycolic acid (3R)-3-hydroxyacyl-[acyl-carrier protein] dehydratase HadA: hadA (NMQ04_15865); meromycolic acid (3R)-3-hydroxyacyl-[acyl-carrier protein] dehydratase HadB: hadB (NMQ04_15860).
- Ultra-long-chain mono-unsaturated trans-2-enoyl-[acyl-carrier protein] <=> Ultra-long-chain mono-unsaturated acyl-[acyl-carrier protein]. Ultra-long-chain mono-unsaturated acyl-[acyl-carrier protein] + NAD+ <=> Ultra-long-chain mono-unsaturated trans-2-enoyl-[acyl-carrier protein] + NADH + H+ (R13269, EC 1.3.1.118). Catalysed by meromycolic acid enoyl-[acyl-carrier protein] reductase: inhA (NMQ04_10020).
- Ultra-long-chain di-unsaturated 3-oxo-fatty acyl-[acyl-carrier protein] <=> Ultra-long-chain di-unsaturated (3R)-3-hydroxyacyl-[acyl-carrier protein]. Ultra-long-chain di-unsaturated (3R)-3-hydroxyacyl-[acyl-carrier protein] + NADP+ <=> Ultra-long-chain di-unsaturated 3-oxo-fatty acyl-[acyl-carrier protein] + NADPH + H+ (R13271, EC 1.1.1.-). Catalysed by meromycolic acid 3-oxoacyl-[acyl-carrier protein] reductase: fabG1.
- Ultra-long-chain di-unsaturated (3R)-3-hydroxyacyl-[acyl-carrier protein] <=> Ultra-long-chain di-unsaturated trans-2-enoyl-[acyl-carrier protein]. Ultra-long-chain di-unsaturated (3R)-3-hydroxyacyl-[acyl-carrier protein] <=> Ultra-long-chain di-unsaturated trans-2-enoyl-[acyl-carrier protein] + H2O (R13272, EC 4.2.1.-). Catalysed by meromycolic acid (3R)-3-hydroxyacyl-[acyl-carrier protein] dehydratase HadB: hadB.
- Ultra-long-chain di-unsaturated trans-2-enoyl-[acyl-carrier protein] <=> Ultra-long-chain di-unsaturated acyl-[acyl-carrier protein]. Ultra-long-chain di-unsaturated acyl-[acyl-carrier protein] + NAD+ <=> Ultra-long-chain di-unsaturated trans-2-enoyl-[acyl-carrier protein] + NADH + H+ (R13273, EC 1.3.1.118). Catalysed by meromycolic acid enoyl-[acyl-carrier protein] reductase: inhA.
- Acetyl-CoA <=> Malonyl-CoA. ATP + Acetyl-CoA + HCO3- <=> ADP + Orthophosphate + Malonyl-CoA (R00742, EC 6.4.1.2). Catalysed by acetyl-CoA carboxylase biotin carboxyl carrier protein: NMQ04_14305; acetyl-CoA/propionyl-CoA/long-chain acyl-CoA carboxylase, biotin carboxylase, biotin carboxyl carrier protein: NMQ04_14605; acetyl-CoA/propionyl-CoA carboxylase carboxyl transferase subunit: NMQ04_13095.
- Acetaldehyde <=> Acetate. Acetaldehyde + NAD+ + H2O <=> Acetate + NADH + H+ (R00710, EC 1.2.1.3). Catalysed by aldehyde dehydrogenase (NAD+): NMQ04_03585, NMQ04_07050, NMQ04_18365, NMQ04_21405.
- Acetate <=> Acetyl-CoA. ATP + Acetate + CoA <=> AMP + Diphosphate + Acetyl-CoA (R00235, EC 6.2.1.1). Catalysed by acetyl-CoA synthetase: acs (NMQ04_01990), NMQ04_08530.
- Propanoyl-CoA + Acetyl-CoA <=> 2-Methylacetoacetyl-CoA. Propanoyl-CoA + Acetyl-CoA <=> CoA + 2-Methylacetoacetyl-CoA (R00927, EC 2.3.1.16). Catalysed by acetyl-CoA acyltransferase: NMQ04_02635, NMQ04_02855, NMQ04_08070, NMQ04_22570, NMQ04_00705, NMQ04_20210, NMQ04_22540.
- cis-beta-D-Glucosyl-2-hydroxycinnamate <=> cis-2-Hydroxycinnamate. cis-beta-D-Glucosyl-2-hydroxycinnamate + H2O <=> cis-2-Hydroxycinnamate + D-Glucose (R04998, EC 3.2.1.21). Catalysed by beta-glucosidase: NMQ04_06565.
- Acetaldehyde <=> Acetate. Acetaldehyde + NADP+ + H2O <=> Acetate + NADPH + H+ (R00711, EC 1.2.1.-). Catalysed by aldehyde dehydrogenase: NMQ04_15480.
- Malonyl-CoA <=> Dodecanoyl-[acyl-carrier protein]. Malonyl-CoA + Acetyl-CoA <=> Dodecanoyl-[acyl-carrier protein] (R11671). Catalysed by 3-oxoacyl-[acyl-carrier protein] reductase: NMQ04_02625, NMQ04_06525, NMQ04_18275, NMQ04_19305, fabG (NMQ04_19480), fabG (NMQ04_20190); [acyl-carrier-protein] S-malonyltransferase: NMQ04_13080.
- L-Aspartate <=> Oxaloacetate. L-Aspartate + 2-Oxoglutarate <=> Oxaloacetate + L-Glutamate (R00355, EC 2.6.1.1). Catalysed by aspartate aminotransferase: NMQ04_22230.
- Pyruvate <=> Phosphoenolpyruvate. ATP + Pyruvate + H2O <=> AMP + Phosphoenolpyruvate + Orthophosphate (R00199, EC 2.7.9.2). Catalysed by pyruvate, water dikinase: ppsA (NMQ04_12065).
- Pyruvate <=> Phosphoenolpyruvate. ATP + Pyruvate <=> ADP + Phosphoenolpyruvate (R00200, EC 2.7.1.40). Catalysed by pyruvate kinase: pyk (NMQ04_12215).
- Pyruvate <=> Acetyl-CoA. Pyruvate + CoA + NAD+ <=> Acetyl-CoA + CO2 + NADH + H+ (R00209, EC 1.2.1.104). Catalysed by pyruvate dehydrogenase E1 component: aceE (NMQ04_13070); dihydrolipoyl dehydrogenase: lpdA; pyruvate dehydrogenase E2 component (dihydrolipoyllysine-residue acetyltransferase): sucB (NMQ04_12920).
- Pyruvate <=> Acetyl-CoA. 2 Reduced ferredoxin + Acetyl-CoA + CO2 + 2 H+ <=> 2 Oxidized ferredoxin + Pyruvate + CoA (R01196, EC 1.2.7.11). Catalysed by 2-oxoglutarate/2-oxoacid ferredoxin oxidoreductase subunit alpha: NMQ04_18610; 2-oxoglutarate/2-oxoacid ferredoxin oxidoreductase subunit beta: NMQ04_18605.
- Oxaloacetate <=> Phosphoenolpyruvate. GTP + Oxaloacetate <=> GDP + Phosphoenolpyruvate + CO2 (R00431, EC 4.1.1.32). Catalysed by phosphoenolpyruvate carboxykinase (GTP): NMQ04_18395.
- Oxaloacetate <=> Phosphoenolpyruvate. ITP + Oxaloacetate <=> IDP + Phosphoenolpyruvate + CO2 (R00726, EC 4.1.1.32). Catalysed by phosphoenolpyruvate carboxykinase (GTP): NMQ04_18395.
- Sinapyl alcohol <=> Syringyl lignin (R03919, EC 1.11.1.21). Catalysed by catalase-peroxidase: katG (NMQ04_12955).
- L-Tyrosine <=> 3-(4-Hydroxyphenyl)pyruvate. L-Tyrosine + 2-Oxoglutarate <=> 3-(4-Hydroxyphenyl)pyruvate + L-Glutamate (R00734, EC 2.6.1.1, 2.6.1.9). Catalysed by aspartate aminotransferase: NMQ04_22230; histidinol-phosphate aminotransferase: hisC, NMQ04_12325.
- Coniferyl alcohol <=> Guaiacyl lignin (R02596, EC 1.11.1.21). Catalysed by catalase-peroxidase: katG.
- 4-Coumaryl alcohol <=> p-Hydroxyphenyl lignin (R04007, EC 1.11.1.21). Catalysed by catalase-peroxidase: katG.
- all-trans-Neurosporene <=> beta-Zeacarotene (R04801, EC 5.5.1.19). Catalysed by lycopene beta-cyclase: NMQ04_09965.
- Isopentenyl diphosphate + Geranyl diphosphate <=> 2-cis,6-trans-Farnesyl diphosphate. Geranyl diphosphate + Isopentenyl diphosphate <=> 2-cis,6-trans-Farnesyl diphosphate + Diphosphate (R08528, EC 2.5.1.68). Catalysed by short-chain Z-isoprenyl diphosphate synthase: NMQ04_05335.
- Dimethylallyl diphosphate <=> tRNA containing 6-isopentenyladenosine. Dimethylallyl diphosphate + tRNA adenine <=> Diphosphate + tRNA containing 6-isopentenyladenosine (R01122, EC 2.5.1.75). Catalysed by tRNA dimethylallyltransferase: miaA (NMQ04_08945).
- Dimethylallyl diphosphate <=> 1-Hydroxy-2-methyl-2-butenyl 4-diphosphate. Dimethylallyl diphosphate + 2 Oxidized ferredoxin + H2O <=> 1-Hydroxy-2-methyl-2-butenyl 4-diphosphate + 2 Reduced ferredoxin + 2 H+ (R08210, EC 1.17.7.4). Catalysed by 4-hydroxy-3-methylbut-2-en-1-yl diphosphate reductase: NMQ04_05410.
- (2S,3S)-2,3-Dihydro-2,3-dihydroxybenzoate <=> 2,3-Dihydroxybenzoate. (2S,3S)-2,3-Dihydro-2,3-dihydroxybenzoate + NAD+ <=> 2,3-Dihydroxybenzoate + NADH + H+ (R01505, EC 1.3.1.28). Catalysed by 2,3-dihydro-2,3-dihydroxybenzoate dehydrogenase: NMQ04_03205.
- 2,3-Dihydroxybenzoate <=> Enterochelin. 6 ATP + 3 2,3-Dihydroxybenzoate + 3 L-Serine <=> Enterochelin + 6 AMP + 6 Diphosphate (R07644, EC 6.3.2.14). Catalysed by enterobactin synthetase component D / holo-[acyl-carrier protein] synthase: NMQ04_08690; 2,3-dihydroxybenzoate---[aryl-carrier protein] ligase: NMQ04_03200.
- L-Valine <=> 3-Methyl-2-oxobutanoic acid. L-Valine + Pyruvate <=> 3-Methyl-2-oxobutanoic acid + L-Alanine (R01215, EC 2.6.1.66). Catalysed by alanine-synthesizing transaminase: NMQ04_17580, NMQ04_21855.
- L-Valine <=> 3-Methyl-2-oxobutanoic acid. L-Valine + H2O + NAD+ <=> 3-Methyl-2-oxobutanoic acid + Ammonia + NADH + H+ (R01434, EC 1.4.1.23). Catalysed by valine dehydrogenase (NAD+): NMQ04_17925.
- 2-Oxoglutarate <=> Succinyl-CoA. 2 Reduced ferredoxin + Succinyl-CoA + CO2 + 2 H+ <=> 2 Oxidized ferredoxin + 2-Oxoglutarate + CoA (R01197, EC 1.2.7.11, 1.2.7.3). Catalysed by 2-oxoglutarate/2-oxoacid ferredoxin oxidoreductase subunit alpha: NMQ04_18610; 2-oxoglutarate/2-oxoacid ferredoxin oxidoreductase subunit beta: NMQ04_18605.
- 2-Oxoglutarate <=> Succinyl-CoA. 2-Oxoglutarate + CoA + NAD+ <=> Succinyl-CoA + CO2 + NADH + H+ (R08549, EC 1.2.1.105). Catalysed by dihydrolipoyl dehydrogenase: lpdA; multifunctional 2-oxoglutarate metabolism enzyme: NMQ04_06110.
- L-Glutamate <=> 2-Oxoglutarate. 2 L-Glutamate + NADP+ <=> L-Glutamine + 2-Oxoglutarate + NADPH + H+ (R00114, EC 1.4.1.13). Catalysed by glutamate synthase (NADPH) large chain: gltB (NMQ04_00355); glutamate synthase (NADPH) small chain: NMQ04_00360.
- L-Glutamate <=> L-Glutamyl 5-phosphate. ATP + L-Glutamate <=> ADP + L-Glutamyl 5-phosphate (R00239, EC 2.7.2.11). Catalysed by glutamate 5-kinase: proB (NMQ04_08170).
- L-Glutamate <=> N-Acetyl-L-glutamate. Acetyl-CoA + L-Glutamate <=> CoA + N-Acetyl-L-glutamate (R00259, EC 2.3.1.1). Catalysed by amino-acid N-acetyltransferase: NMQ04_08835; glutamate N-acetyltransferase / amino-acid N-acetyltransferase: argJ (NMQ04_11745); N-acetylglutamate synthase: NMQ04_16780.
- N-Acetyl-L-glutamate <=> N-Acetyl-L-glutamate 5-phosphate. ATP + N-Acetyl-L-glutamate <=> ADP + N-Acetyl-L-glutamate 5-phosphate (R02649, EC 2.7.2.8). Catalysed by acetylglutamate kinase: argB (NMQ04_11740).
- L-Glutamate + L-Aspartate 4-semialdehyde <=> 2-Oxoglutarate + L-2,4-Diaminobutanoate (R06977, EC 2.6.1.76). Catalysed by diaminobutyrate-2-oxoglutarate transaminase: ectB (NMQ04_08200).
- Uroporphyrinogen I <=> Coproporphyrinogen I. Uroporphyrinogen I <=> Coproporphyrinogen I + 4 CO2 (R04972, EC 4.1.1.37). Catalysed by uroporphyrinogen decarboxylase: hemE.
- Coproporphyrinogen III <=> Coproporphyrin III. Coproporphyrinogen III + 3 Oxygen <=> Coproporphyrin III + 3 Hydrogen peroxide (R04178, EC 1.3.3.15). Catalysed by protoporphyrinogen/coproporphyrinogen III oxidase: NMQ04_09260.
- Protoporphyrin <=> Magnesium protoporphyrin. ATP + Protoporphyrin + Magnesium cation + H2O <=> ADP + Orthophosphate + Magnesium protoporphyrin + 2 H+ (R03877, EC 6.6.1.1). Catalysed by magnesium chelatase subunit D: NMQ04_17200; magnesium chelatase subunit I: NMQ04_04615.
- Heme <=> Heme O. Heme + H2O + trans,trans-Farnesyl diphosphate <=> Heme O + Diphosphate (R07411, EC 2.5.1.141). Catalysed by heme o synthase: NMQ04_09890.
- Heme O <=> Heme A. Heme O + H2O + 2 Acceptor <=> Heme A + 2 Reduced acceptor (R07412, EC 1.17.99.9). Catalysed by heme a synthase: NMQ04_09905.
- 3-Phospho-D-glycerate <=> 3-Phospho-D-glyceroyl phosphate. ATP + 3-Phospho-D-glycerate <=> ADP + 3-Phospho-D-glyceroyl phosphate (R01512, EC 2.7.2.3). Catalysed by phosphoglycerate kinase: NMQ04_09800.
- 3-Phospho-D-glycerate <=> 3-Phosphonooxypyruvate. 3-Phospho-D-glycerate + NAD+ <=> 3-Phosphonooxypyruvate + NADH + H+ (R01513, EC 1.1.1.95). Catalysed by D-3-phosphoglycerate dehydrogenase / 2-oxoglutarate reductase: serA (NMQ04_13575).
- L-Serine <=> Pyruvate. L-Serine <=> Pyruvate + Ammonia (R00220, EC 4.3.1.19). Catalysed by threonine dehydratase: ilvA (NMQ04_12525).
- L-Serine <=> O-Phospho-L-serine. O-Phospho-L-serine + H2O <=> L-Serine + Orthophosphate (R00582, EC 3.1.3.3). Catalysed by phosphoserine phosphatase: serB (NMQ04_13805).
- O-Phospho-L-serine <=> 3-Phosphonooxypyruvate. O-Phospho-L-serine + 2-Oxoglutarate <=> 3-Phosphonooxypyruvate + L-Glutamate (R04173, EC 2.6.1.52). Catalysed by phosphoserine aminotransferase: serC (NMQ04_04060).
- L-Serine <=> L-Cysteine. L-Serine + Hydrogen sulfide <=> L-Cysteine + H2O (R00891, EC 4.2.1.22). Catalysed by cystathionine beta-synthase: NMQ04_05270.
- L-Serine <=> L-Cystathionine. L-Serine + L-Homocysteine <=> L-Cystathionine + H2O (R01290, EC 4.2.1.22). Catalysed by cystathionine beta-synthase: NMQ04_05270.
- L-Cystathionine <=> L-Cysteine. L-Cystathionine + H2O <=> L-Cysteine + Ammonia + 2-Oxobutanoate (R01001, EC 4.4.1.1). Catalysed by cystathionine gamma-lyase: NMQ04_13490.
- L-Cystathionine <=> L-Homocysteine. L-Cystathionine + H2O <=> L-Homocysteine + Ammonia + Pyruvate (R01286, EC 4.4.1.13). Catalysed by cysteine-S-conjugate beta-lyase: NMQ04_18030.
- L-Homocysteine <=> L-Methionine. 5-Methyltetrahydrofolate + L-Homocysteine <=> Tetrahydrofolate + L-Methionine (R00946, EC 2.1.1.13). Catalysed by 5-methyltetrahydrofolate--homocysteine methyltransferase: metH (NMQ04_10995).
- 2-(2'-Methylthio)ethylmalic acid <=> 3-(2'-Methylthio)ethylmalic acid (R08620, EC 4.2.1.170). Catalysed by 3-isopropylmalate/(R)-2-methylmalate dehydratase large subunit: leuC.
- 2-Oxo-5-methylthiopentanoic acid <=> Homomethionine. 2-Oxo-5-methylthiopentanoic acid + L-Amino acid <=> Homomethionine + 2-Oxo acid (R08622, EC 2.6.1.-). Catalysed by branched-chain amino acid aminotransferase: NMQ04_12905.
- L-Homocysteine <=> L-Methionine. 5-Methyltetrahydropteroyltri-L-glutamate + L-Homocysteine <=> Tetrahydropteroyltri-L-glutamate + L-Methionine (R04405, EC 2.1.1.14). Catalysed by 5-methyltetrahydropteroyltriglutamate--homocysteine methyltransferase: metE (NMQ04_16485), metE (NMQ04_17075), NMQ04_17115.
- D-Glycerate <=> 2-Phospho-D-glycerate. D-Glycerate + ATP <=> 2-Phospho-D-glycerate + ADP (R08572, EC 2.7.1.165). Catalysed by glycerate 2-kinase: NMQ04_06300.
- 2-Phospho-D-glycerate <=> Phosphoenolpyruvate. 2-Phospho-D-glycerate <=> Phosphoenolpyruvate + H2O (R00658, EC 4.2.1.11). Catalysed by enolase 1/2/3: eno (NMQ04_05175).
- 2-Phospho-D-glycerate <=> 3-Phospho-D-glycerate (R01518, EC 5.4.2.11). Catalysed by 2,3-bisphosphoglycerate-dependent phosphoglycerate mutase: NMQ04_16190.
- Ammonia <=> L-Glutamine. L-Glutamine + H2O <=> L-Glutamate + Ammonia (R00256, EC 3.5.1.2, 6.3.5.5). Catalysed by glutaminase: NMQ04_20455; carbamoyl-phosphate synthase large subunit: carB; carbamoyl-phosphate synthase small subunit: carA; phosphoribosylformylglycinamidine synthase subunit PurQ / glutaminase: purQ (NMQ04_03310).
- L-Proline <=> (S)-1-Pyrroline-5-carboxylate. L-Proline + NAD+ <=> (S)-1-Pyrroline-5-carboxylate + NADH + H+ (R01248, EC 1.5.1.2). Catalysed by pyrroline-5-carboxylate reductase: proC (NMQ04_16145).
- L-Proline <=> (S)-1-Pyrroline-5-carboxylate. L-Proline + NADP+ <=> (S)-1-Pyrroline-5-carboxylate + NADPH + H+ (R01251, EC 1.5.1.2). Catalysed by pyrroline-5-carboxylate reductase: proC.
- L-Proline <=> (S)-1-Pyrroline-5-carboxylate. L-Proline + Quinone <=> (S)-1-Pyrroline-5-carboxylate + Hydroquinone (R01253, EC 1.5.5.2). Catalysed by RHH-type transcriptional regulator, proline utilization regulon repressor / proline dehydrogenase / delta 1-pyrroline-5-carboxylate dehydrogenase: NMQ04_18170.
- ATP + Glycerol <=> ADP + sn-Glycerol 3-phosphate (R00847, EC 2.7.1.30). Catalysed by glycerol kinase: glpK (NMQ04_14710).
- Links sn-Glycerol 3-phosphate and Glycerol. sn-Glycerol 3-phosphate + H2O <=> Glycerol + Orthophosphate (R00841, EC 3.1.3.21). Catalysed by glycerol-1-phosphatase: NMQ04_11670.
- Links 1-Acylglycerol and Glycerol. 1-Acylglycerol + H2O <=> Glycerol + Fatty acid (R01351, EC 3.1.1.23). Catalysed by acylglycerol lipase: NMQ04_19650.
- Links D-Glyceraldehyde and D-Glycerate. D-Glyceraldehyde + NAD+ + H2O <=> D-Glycerate + NADH + H+ (R01752, EC 1.2.1.3). Catalysed by aldehyde dehydrogenase (NAD+): NMQ04_03585, NMQ04_07050, NMQ04_18365, NMQ04_21405.
- CDP-diacylglycerol <=> Phosphatidylserine. CDP-diacylglycerol + L-Serine <=> CMP + Phosphatidylserine (R01800, EC 2.7.8.8). Catalysed by CDP-diacylglycerol---serine O-phosphatidyltransferase: NMQ04_16710.
- Phosphatidylserine <=> Phosphatidylethanolamine. Phosphatidylserine <=> Phosphatidylethanolamine + CO2 (R02055, EC 4.1.1.65). Catalysed by phosphatidylserine decarboxylase: NMQ04_16705.
- Phosphatidate <=> CDP-diacylglycerol. CTP + Phosphatidate <=> Diphosphate + CDP-diacylglycerol (R01799, EC 2.7.7.41). Catalysed by phosphatidate cytidylyltransferase: NMQ04_08475.
- Phosphatidate <=> 1-Acyl-sn-glycerol 3-phosphate. Phosphatidate + CoA <=> 1-Acyl-sn-glycerol 3-phosphate + Acyl-CoA (R02241, EC 2.3.1.51). Catalysed by 1-acyl-sn-glycerol-3-phosphate acyltransferase: NMQ04_12765.
- Links Triacylglycerol and 1,2-Diacyl-sn-glycerol. Triacylglycerol + CoA <=> 1,2-Diacyl-sn-glycerol + Acyl-CoA (R02251, EC 2.3.1.20). Catalysed by wax synthase / diacylglycerol O-acyltransferase: NMQ04_00305, NMQ04_07985, NMQ04_09245, NMQ04_12075, NMQ04_12355, NMQ04_14360, NMQ04_18840; diacylglycerol O-acyltransferase / trehalose O-mycolyltransferase / mycolyltransferase Ag85: NMQ04_00815, NMQ04_03720.
- ADP <=> ATP. ATP + NDP <=> ADP + Nucleoside triphosphate (R00331, EC 2.7.4.6). Catalysed by nucleoside-diphosphate kinase: ndk (NMQ04_08145).
- L-Glutamate 5-semialdehyde <=> L-Glutamyl 5-phosphate. L-Glutamate 5-semialdehyde + Orthophosphate + NADP+ <=> L-Glutamyl 5-phosphate + NADPH + H+ (R03313, EC 1.2.1.41). Catalysed by glutamate-5-semialdehyde dehydrogenase: NMQ04_13480.
- N-Acetyl-L-glutamate 5-semialdehyde <=> N-Acetyl-L-glutamate 5-phosphate. N-Acetyl-L-glutamate 5-semialdehyde + Orthophosphate + NADP+ <=> N-Acetyl-L-glutamate 5-phosphate + NADPH + H+ (R03443, EC 1.2.1.38). Catalysed by N-acetyl-gamma-glutamyl-phosphate reductase: argC (NMQ04_11750).
